Pathway: Phenylalanine, tyrosine and tryptophan biosynthesis - Porphyrobacter sp. YT40
KEGG pathway pot00400
Organism: Porphyrobacter sp. YT40 (Prokaryotes > Bacteria > Alphaproteobacteria > Porphyrobacter)
Genes are placed on KEGG's reference pathway by orthology. The organism may not use every step.
Class: Metabolism > Amino acid metabolism

Shikimate pathway, phosphoenolpyruvate + erythrose-4P => chorismate (module M00022, complete in this genome):
(1) Phosphoenolpyruvate + D-Erythrose 4-phosphate => 2-Dehydro-3-deoxy-D-arabino-heptonate 7-phosphate. Phosphoenolpyruvate + D-Erythrose 4-phosphate + H2O <=> 2-Dehydro-3-deoxy-D-arabino-heptonate 7-phosphate + Orthophosphate (R01826, EC 2.5.1.54). Catalysed by 3-deoxy-7-phosphoheptulonate synthase: E2E27_09140.
(2) 2-Dehydro-3-deoxy-D-arabino-heptonate 7-phosphate => 3-Dehydroquinate. 2-Dehydro-3-deoxy-D-arabino-heptonate 7-phosphate <=> 3-Dehydroquinate + Orthophosphate (R03083, EC 4.2.3.4). Catalysed by 3-dehydroquinate synthase: E2E27_13140.
(3) 3-Dehydroquinate <=> 3-Dehydroshikimate. 3-Dehydroquinate <=> 3-Dehydroshikimate + H2O (R03084, EC 4.2.1.10). Catalysed by 3-dehydroquinate dehydratase II: E2E27_14020.
(4) 3-Dehydroshikimate <=> Shikimate. Shikimate + NADP+ <=> 3-Dehydroshikimate + NADPH + H+ (R02413, EC 1.1.1.25). Catalysed by shikimate dehydrogenase: aroE (E2E27_03175).
(5) Shikimate => Shikimate 3-phosphate. ATP + Shikimate <=> ADP + Shikimate 3-phosphate (R02412, EC 2.7.1.71). Catalysed by shikimate kinase: E2E27_13135.
(6) Shikimate 3-phosphate <=> 5-O-(1-Carboxyvinyl)-3-phosphoshikimate. Phosphoenolpyruvate + Shikimate 3-phosphate <=> Orthophosphate + 5-O-(1-Carboxyvinyl)-3-phosphoshikimate (R03460, EC 2.5.1.19). Catalysed by 3-phosphoshikimate 1-carboxyvinyltransferase: aroA (E2E27_10095).
(7) 5-O-(1-Carboxyvinyl)-3-phosphoshikimate => Chorismate. 5-O-(1-Carboxyvinyl)-3-phosphoshikimate <=> Chorismate + Orthophosphate (R01714, EC 4.2.3.5). Catalysed by chorismate synthase: aroC (E2E27_00930).

Tryptophan biosynthesis, chorismate => tryptophan (module M00023, complete in this genome):
(1) Chorismate => Anthranilate. Chorismate + Ammonia <=> Anthranilate + Pyruvate + H2O (R00985, EC 4.1.3.27). Catalysed by anthranilate synthase component I: trpE (E2E27_11060); anthranilate synthase component II: E2E27_11045. Alternatively: Chorismate + L-Glutamine <=> Anthranilate + Pyruvate + L-Glutamate (R00986, EC 4.1.3.27). Catalysed by anthranilate synthase component I: trpE; anthranilate synthase component II: E2E27_11045.
(2) Anthranilate <=> N-(5-Phospho-D-ribosyl)anthranilate. N-(5-Phospho-D-ribosyl)anthranilate + Diphosphate <=> Anthranilate + 5-Phospho-alpha-D-ribose 1-diphosphate (R01073, EC 2.4.2.18). Catalysed by anthranilate phosphoribosyltransferase: trpD (E2E27_11040).
(3) N-(5-Phospho-D-ribosyl)anthranilate <=> 1-(2-Carboxyphenylamino)-1-deoxy-D-ribulose 5-phosphate (R03509, EC 5.3.1.24). Catalysed by phosphoribosylanthranilate isomerase: E2E27_09985.
(4) 1-(2-Carboxyphenylamino)-1-deoxy-D-ribulose 5-phosphate <=> Indoleglycerol phosphate. 1-(2-Carboxyphenylamino)-1-deoxy-D-ribulose 5-phosphate <=> Indoleglycerol phosphate + CO2 + H2O (R03508, EC 4.1.1.48). Catalysed by indole-3-glycerol phosphate synthase: trpC (E2E27_11035).
(5) Indoleglycerol phosphate <=> L-Tryptophan. L-Serine + Indoleglycerol phosphate <=> L-Tryptophan + D-Glyceraldehyde 3-phosphate + H2O (R02722, EC 4.2.1.20). Catalysed by tryptophan synthase alpha chain: E2E27_09970; tryptophan synthase beta chain: trpB (E2E27_09980).

Phenylalanine biosynthesis, chorismate => phenylpyruvate => phenylalanine (module M00024, complete in this genome):
(1) Chorismate <=> Prephenate (R01715, EC 5.4.99.5). Catalysed by chorismate mutase: E2E27_13900.
(2) Prephenate => Phenylpyruvate. Prephenate <=> Phenylpyruvate + H2O + CO2 (R01373, EC 4.2.1.51). Catalysed by prephenate dehydratase: E2E27_00790.
(3) Phenylpyruvate <=> L-Phenylalanine. L-Phenylalanine + 2-Oxoglutarate <=> Phenylpyruvate + L-Glutamate (R00694, EC 2.6.1.57, 2.6.1.9). Catalysed by histidinol-phosphate aminotransferase: E2E27_00320, E2E27_00515; aromatic-amino-acid transaminase: E2E27_07515.

Tyrosine biosynthesis, chorismate => arogenate => tyrosine (module M00040, complete in this genome):
(1) Chorismate <=> Prephenate. Reaction R01715 (E2E27_13900), as in step 1 of module M00024.
(2) Prephenate => L-Arogenate. Oxaloacetate + L-Arogenate <=> L-Aspartate + Prephenate (R01731, EC 2.6.1.57). Catalysed by aromatic-amino-acid transaminase: E2E27_07515.
(3) L-Arogenate => L-Tyrosine. L-Arogenate + NAD+ <=> L-Tyrosine + CO2 + NADH + H+ (R00732, EC 1.3.1.43). Catalysed by cyclohexadieny/prephenate dehydrogenase: E2E27_00325.

Tyrosine biosynthesis, chorismate => HPP => tyrosine (module M00025, partly present):
(1) Chorismate <=> Prephenate. Reaction R01715 (E2E27_13900), as in step 1 of module M00024.
(2) Prephenate <=> 3-(4-Hydroxyphenyl)pyruvate. Prephenate + NAD+ <=> 3-(4-Hydroxyphenyl)pyruvate + CO2 + NADH + H+ (R01728, EC 1.3.1.12). Catalysed by cyclohexadieny/prephenate dehydrogenase: E2E27_00325.
(3) 3-(4-Hydroxyphenyl)pyruvate <=> L-Tyrosine. L-Tyrosine + 2-Oxoglutarate <=> 3-(4-Hydroxyphenyl)pyruvate + L-Glutamate (R00734, EC 2.6.1.57, 2.6.1.9). Catalysed by histidinol-phosphate aminotransferase: E2E27_00320, E2E27_00515; aromatic-amino-acid transaminase: E2E27_07515.

Further reactions:
- L-Arogenate => L-Phenylalanine. L-Arogenate <=> L-Phenylalanine + H2O + CO2 (R00691, EC 4.2.1.51). Catalysed by prephenate dehydratase: E2E27_00790.
- Indoleglycerol phosphate <=> Indole. Indoleglycerol phosphate <=> Indole + D-Glyceraldehyde 3-phosphate (R02340, EC 4.2.1.20). Catalysed by tryptophan synthase alpha chain: E2E27_09970; tryptophan synthase beta chain: trpB.
- Indole => L-Tryptophan. L-Serine + Indole <=> L-Tryptophan + H2O (R00674, EC 4.2.1.20). Catalysed by tryptophan synthase alpha chain: E2E27_09970; tryptophan synthase beta chain: trpB.
- L-Phenylalanine => L-Tyrosine. Tetrahydrobiopterin + L-Phenylalanine + Oxygen <=> Dihydrobiopterin + L-Tyrosine + H2O (R01795, EC 1.14.16.1). Catalysed by phenylalanine-4-hydroxylase: E2E27_01905.

Modules complete in this genome:
- Shikimate pathway, phosphoenolpyruvate + erythrose-4P => chorismate (M00022)
- Tryptophan biosynthesis, chorismate => tryptophan (M00023)
- Phenylalanine biosynthesis, chorismate => phenylpyruvate => phenylalanine (M00024)
- Tyrosine biosynthesis, chorismate => arogenate => tyrosine (M00040)
